One subsystem of ecoli_k12 (kshitijtandon/fisabio-gapseq-workshop), a genome-scale metabolic model of an organism or community that the file does not name: 4 reactions and 3 genes.

- ATP + Sulfate <=> PPi + APS in the cytosol. ATP:sulfate adenylyltransferase (EC 2.7.7.4), encoded by NP_417231.1 and NP_417232.1.
- ATP + APS => H+ + ADP + 3-phosphoadenylylsulfate in the cytosol. ATP:adenylylsulfate 3'-phosphotransferase (EC 2.7.1.25), encoded by NP_417230.1.
- ATP + Selenate => PPi + H+ + Adenylylselenate in the cytosol. ATP:selenate adenylyltransferase (EC 2.7.7.4), encoded by NP_417231.1 and NP_417232.1.
- ATP + Adenylylselenate => H+ + ADP + 3'-Phosphoadenylylselenate in the cytosol. ATP:adenylylsulfate 3'-phosphotransferase (EC 2.7.1.25), encoded by NP_417230.1.

Subsystem: sulfate activation for sulfonation